Cardiolipin Biosynthesis CL(10:0/10:0/16:1(11Z)/26:1(9Z)) (PW003566)

Organism: Saccharomyces cerevisiae S288C
Source: YMDB

Reactions of these enzymes among the pathway's metabolites
1. PA(10:0/10:0) + Hydrogen Ion + Cytidine triphosphate => Pyrophosphate + CDP-DG(10:0/10:0); enzyme: Phosphatidate cytidylyltransferase (CDS1), Phosphatidate cytidylyltransferase, mitochondrial (TAM41)
2. CDP-DG(10:0/10:0) + Glycerol 3-phosphate => PGP(10:0/10:0) + hydron + Cytidine monophosphate; enzyme: CDP-diacylglycerol--glycerol-3-phosphate 3-phosphatidyltransferase (PGS1)
3. PGP(10:0/10:0) + water => phosphate + PG(10:0/10:0); enzyme: Phosphatidylglycerophosphatase GEP4, mitochondrial (GEP4)
4. PG(10:0/10:0) + CDP-DG(16:1(11Z)/26:1(9Z)) => Cytidine monophosphate + Hydrogen Ion + CL(10:0/10:0/16:1(11Z)/26:1(9Z)); enzyme: Cardiolipin synthase (CRD1)
5. CL(10:0/10:0/16:1(11Z)/26:1(9Z)) => 1-MLCL(0:0/16:0/16:0/16:0); enzyme: Cld1p (N1P9W4)
6. 2-MLCL(16:0/16:0/16:0/0:0) => CL(10:0/10:0/16:1(11Z)/26:1(9Z)); enzyme: Taz1p (N1NWI7)

Proteins
Probable 1-acyl-sn-glycerol-3-phosphate acyltransferase (SLC1, YDL052C, P33333); Glycerol-3-phosphate O-acyltransferase 1 (GPT1, YBL011W, P32784); Glycerol-3-phosphate O-acyltransferase 2 (GPT2, YKR067W, P36148); Lysophospholipid acyltransferase (ALE1, YOR175C, Q08548); CDP-diacylglycerol--glycerol-3-phosphate 3-phosphatidyltransferase (PGS1, YCL004W, P25578); Phosphatidate cytidylyltransferase (CDS1, YBR029C, P38221); Cardiolipin synthase (CRD1, YDL142C, Q07560); Lipase 5 (TGL5, YOR081C, Q12043); Lipase 4 (TGL4, YKR089C, P36165); Phosphatidylglycerophosphatase GEP4, mitochondrial (GEP4, YHR100C, P38812); Taz1p (N1NWI7); Cld1p (N1P9W4); Mitochondrial distribution and morphology protein 35 (MDM35, YKL053C-A, O60200); Mitochondrial distribution and morphology protein 10 (MDM10, YAL010C, P18409); Maintenance of mitochondrial morphology protein 1 (MMM1, YLL006W, P41800); Mitochondrial distribution and morphology protein 34 (MDM34, YGL219C, P53083); Phosphatidate cytidylyltransferase, mitochondrial (TAM41, YGR046W, P53230); Protein UPS1, mitochondrial (UPS1, YLR193C, Q05776); Lysophosphatidic acid:oleoyl-CoA acyltransferase 1 (LOA1, YPR139C, Q06508); Mitochondrial distribution and morphology protein 12 (MDM12, YOL009C, Q92328)

Metabolites
Coenzyme A; Glycerol 3-phosphate; Pyrophosphate; LPA(16:0/0:0); Cytidine triphosphate; Palmityl-CoA; Dihydroxyacetone phosphate; Cytidine monophosphate; NADPH; NADP; hexadec-2-enoyl-CoA; palmitoyl-CoA; hydron; water; phosphate; PA(16:0/16:1(9Z)); CL(10:0/10:0/16:1(11Z)/26:1(9Z)); 1-MLCL(0:0/16:0/16:0/16:0); 2-MLCL(16:0/16:0/16:0/0:0); CDP-DG(10:0/10:0); CDP-DG(16:1(11Z)/26:1(9Z)); PA(10:0/10:0); Glycerone phosphate; PG(10:0/10:0); PGP(10:0/10:0)